Purine synthesis in Leminorella grimontii ATCC 33999 = DSM 5078
Subsystem of AGORA 1.03 Leminorella grimontii ATCC 33999 = DSM 5078, a genome-scale metabolic model of Leminorella grimontii ATCC 33999 = DSM 5078. It holds 11 reactions and 13 genes.

1. adenylsuccinate lyase, EC 4.3.2.2
   N6-(1,2-Dicarboxyethyl)-AMP <-> AMP + Fumarate  (cytosol)
   Genes: (g.206563.CDS.310 or g.206563.CDS.3262 or g.206563.CDS.1229) or (g.206563.CDS.1229 or g.206563.CDS.3262 or g.206563.CDS.310)

2. adenylosuccinate lyase, EC 4.3.2.2
   (S)-2-[5-Amino-1-(5-phospho-D-ribosyl)imidazole-4-carboxamido]succinate <-> 5-Amino-1-(5-Phospho-D-ribosyl)imidazole-4-carboxamide + Fumarate  (cytosol)
   Genes: (g.206563.CDS.310 or g.206563.CDS.1229 or g.206563.CDS.3262) or (g.206563.CDS.1229 or g.206563.CDS.3262 or g.206563.CDS.310)

3. Phosphoribosylaminoimidazolecarboxamide Formyltransferase, EC 2.1.2.3
   10-Formyltetrahydrofolate + 5-Amino-1-(5-Phospho-D-ribosyl)imidazole-4-carboxamide <-> 5-Formamido-1-(5-phospho-D-ribosyl)imidazole-4-carboxamide + 5,6,7,8-Tetrahydrofolate  (cytosol)
   Genes: g.206563.CDS.3166 and g.206563.CDS.3166

4. IMP Cyclohydrolase, EC 2.1.2.3, 3.5.4.10
   H2O + IMP <-> 5-Formamido-1-(5-phospho-D-ribosyl)imidazole-4-carboxamide  (cytosol)
   Genes: g.206563.CDS.3166 and g.206563.CDS.3166

5. Glutamine Phosphoribosyldiphosphate Amidotransferase, EC 2.4.2.14
   L-glutamine + H2O + 5-Phospho-alpha-D-ribose 1-diphosphate -> L-glutamate(1-) + Diphosphate + 5-Phospho-beta-D-ribosylamine  (cytosol)
   Genes: g.206563.CDS.350 or g.206563.CDS.48

6. phosphoribosylglycinamide synthetase
   ATP + Glycine + 5-Phospho-beta-D-ribosylamine -> ADP + N1-(5-Phospho-D-ribosyl)glycinamide + H+ + phosphate  (cytosol)
   Genes: g.206563.CDS.3091

7. phosphoribosylglycinamide formyltransferase, irreversible
   10-Formyltetrahydrofolate + N1-(5-Phospho-D-ribosyl)glycinamide -> N2-Formyl-N1-(5-phospho-D-ribosyl)glycinamide + H+ + 5,6,7,8-Tetrahydrofolate  (cytosol)
   Genes: g.206563.CDS.1624 or g.206563.CDS.1624

8. Phosphoribosylformylglycinamidine Synthase, EC 6.3.5.3
   ATP + N2-Formyl-N1-(5-phospho-D-ribosyl)glycinamide + L-glutamine + H2O -> ADP + 2-(Formamido)-N1-(5-phospho-D-ribosyl)acetamidine + L-glutamate(1-) + H+ + phosphate  (cytosol)
   Genes: unknown gene and g.206563.CDS.1284 and g.206563.CDS.1284

9. phosphoribosylaminoimidazole synthase, EC 6.3.3.1
   ATP + 2-(Formamido)-N1-(5-phospho-D-ribosyl)acetamidine -> ADP + 5-amino-1-(5-phospho-D-ribosyl)imidazole + 2 H+ + phosphate  (cytosol)
   Genes: g.206563.CDS.1551 or g.206563.CDS.1551

10. Phosphoribosylaminoimidazole carboxylase
   5-amino-1-(5-phospho-D-ribosyl)imidazole + ATP + Bicarbonate -> 5-amino-1-(5-phospho-D-ribosyl)imidazole-4-carboxylate + ADP + H+ + phosphate  (cytosol)
   Genes: g.206563.CDS.260 and g.206563.CDS.351

11. phosphoribosylaminoimidazolesuccinocarboxamide synthase, EC 6.3.2.6
   5-amino-1-(5-phospho-D-ribosyl)imidazole-4-carboxylate + L-aspartate(1-) + ATP -> (S)-2-[5-Amino-1-(5-phospho-D-ribosyl)imidazole-4-carboxamido]succinate + ADP + H+ + phosphate  (cytosol)
   Genes: g.206563.CDS.1767 or g.206563.CDS.1551